AGORA 1.03 Campylobacter fetus subsp. fetus 82-40: Phenylalanine metabolism
Organism: Campylobacter fetus subsp. fetus 82-40
11 reactions and 12 genes.

- D-Erythrose 4-phosphate + Water + Phosphoenolpyruvate => 2-Dehydro-3-deoxy-D-arabino-heptonate 7-phosphate + hydrogenphosphate in the cytosol. 3-deoxy-D-arabino-heptulosonate 7-phosphate synthetase (EC 2.5.1.54), encoded by unknown gene and g.1066.peg.1486 and unknown gene.
- 2-Dehydro-3-deoxy-D-arabino-heptonate 7-phosphate => 3-Dehydroquinate + hydrogenphosphate in the cytosol. 3-dehydroquinate synthase (EC 4.2.3.4), encoded by g.1066.peg.1002.
- 3-Dehydroquinate => 3-Dehydroshikimate + Water in the cytosol. 3-dehydroquinate dehydratase, irreversible (EC 4.2.1.10), encoded by g.1066.peg.577.
- 3-Dehydroshikimate + proton + Nicotinamide adenine dinucleotide phosphate - reduced <=> Nicotinamide adenine dinucleotide phosphate + Shikimate in the cytosol. shikimate dehydrogenase (EC 1.1.1.25, 1.1.1.282), encoded by g.1066.peg.868.
- ATP + Shikimate => ADP + proton + Shikimate 5-phosphate in the cytosol. shikimate kinase (EC 2.7.1.71), encoded by 360106.5.peg.1279.
- Phosphoenolpyruvate + Shikimate 5-phosphate <=> 5-O-(1-Carboxyvinyl)-3-phosphoshikimate + hydrogenphosphate in the cytosol. 3-phosphoshikimate 1-carboxyvinyltransferase (EC 2.5.1.19), encoded by 360106.5.peg.1204.
- 5-O-(1-Carboxyvinyl)-3-phosphoshikimate => chorismate + hydrogenphosphate in the cytosol. chorismate synthase (EC 4.2.3.5), encoded by 360106.5.peg.1659.
- chorismate => Prephenate in the cytosol. chorismate mutase (EC 5.4.99.5), encoded by 360106.5.peg.260.
- L-Arogenate + Oxaloacetate <=> L-aspartate(1-) + Prephenate in the cytosol. L-arogenate:2-oxoglutarate aminotransferase, encoded by 360106.5.peg.259 or 360106.5.peg.282 or 360106.5.peg.853.
- proton + Prephenate => carbon dioxide + Water + keto-phenylpyruvate in the cytosol. prephenate dehydratase (EC 4.2.1.51, 4.2.1.91), encoded by 360106.5.peg.260.
- 2-Oxoglutarate + L-phenylalanine <=> L-glutamate(1-) + keto-phenylpyruvate in the cytosol. Phenylalanine Transaminase (EC 2.6.1.1, 2.6.1.5, 2.6.1.57), encoded by 360106.6.peg.263.

Genes: 360106.5.peg.260, 360106.5.peg.1659, g.1066.peg.1486, g.1066.peg.1002, g.1066.peg.577, 360106.5.peg.259, 360106.5.peg.282, 360106.5.peg.853, 360106.6.peg.263, 360106.5.peg.1204, g.1066.peg.868, 360106.5.peg.1279